metaCycRxns (SysBioChalmers/RAVEN): amaranthin biosynthesis
Organism: an organism or community that the file does not name
4 reactions.

1. UDP-glucuronate:cyclo-DOPA-5-O-glucoside2'-O-beta-D-glucuronosyltransferase (RXN-8484)
   cyclo-Dopa 5-O-glucoside + UDPglucuronate -> cyclo-Dopa-glucuronylglucoside + H+ + UDP

2. R08818 (RXN-8485)
   Betalamic acid + cyclo-Dopa-glucuronylglucoside + 2 H+ -> Amaranthin + H2O

3. 1-O-feruloyl-beta-D-glucose:amaranthin feruloyltransferase (RXN-8493)
   1-Feruloyl-D-glucose + Amaranthin -> Celosianin II + D-Glucose

4. RXN-8492
   Amaranthin + 1-O-(4-coumaroyl)-beta-D-glucose -> 4-coumaroylamaranthin + D-Glucose